Pathway: RNA polymerase - Leptospira interrogans serovar Lai 56601
KEGG pathway lil03020
Organism: Leptospira interrogans serovar Lai 56601 (Prokaryotes > Bacteria > Spirochaetota > Leptospira)
Genes are placed on KEGG's reference pathway by orthology. The organism may not use every step.
Class: Genetic Information Processing > Transcription

## Genes
rpoB (LA_3420): DNA-directed RNA polymerase subunit beta [K03043; EC 2.7.7.6]
rpoC (LA_3419): DNA-directed RNA polymerase subunit beta' [K03046; EC 2.7.7.6]
rpoA (LA_0765): RNA polymerase alpha subunit [K03040; EC 2.7.7.6]
